Pathway: Glycerophospholipid metabolism - Bacillus anthracis A16
KEGG pathway bant00564
Organism: Bacillus anthracis A16 (Prokaryotes > Bacteria > Bacilli > Bacillus)
Derived from the reference map by orthology, which does not show that the pathway is active here.
Only part of this genome's gene assignments is listed here.
Class: Metabolism > Lipid metabolism

Phosphatidylethanolamine (PE) biosynthesis, PA => PS => PE (module M00093, complete in this genome)
(1) Phosphatidate => CDP-diacylglycerol. CTP + Phosphatidate <=> Diphosphate + CDP-diacylglycerol (R01799, EC 2.7.7.41). Catalysed by phosphatidate cytidylyltransferase: A16_39660.
(2) CDP-diacylglycerol => Phosphatidylserine. Reaction R01800.
(3) Phosphatidylserine => Phosphatidylethanolamine. Phosphatidylserine <=> Phosphatidylethanolamine + CO2 (R02055, EC 4.1.1.65). Catalysed by phosphatidylserine decarboxylase: A16_45600.

Further reactions
* 1,2-Diacyl-sn-glycerol => Phosphatidate. ATP + 1,2-Diacyl-sn-glycerol <=> ADP + Phosphatidate (R02240, EC 2.7.1.107). Catalysed by diacylglycerol kinase (ATP): A16_03600.
* Phosphatidylcholine => Choline phosphate + 1,2-Diacyl-sn-glycerol. Phosphatidylcholine + H2O <=> 1,2-Diacyl-sn-glycerol + Choline phosphate (R01312, EC 3.1.4.3). Catalysed by phospholipase C: A16_07400.
* sn-Glycerol 3-phosphate <=> Glycerone phosphate. sn-Glycerol 3-phosphate + NAD+ <=> Glycerone phosphate + NADH + H+ (R00842, EC 1.1.1.94). Catalysed by glycerol-3-phosphate dehydrogenase (NAD(P)+): A16_15700.
* 1-Acyl-sn-glycerol 3-phosphate => Phosphatidate. Phosphatidate + CoA <=> 1-Acyl-sn-glycerol 3-phosphate + Acyl-CoA (R02241, EC 2.3.1.51). Catalysed by 1-acyl-sn-glycerol-3-phosphate acyltransferase: A16_02310, A16_22760.
* sn-Glycerol 1-phosphate => Heptaprenylglyceryl phosphate. sn-Glycerol 1-phosphate + all-trans-Heptaprenyl diphosphate <=> Heptaprenylglyceryl phosphate + Diphosphate (R12699, EC 2.5.1.-). Catalysed by heptaprenylglyceryl phosphate synthase: A16_03410.
* Heptaprenylglycerol => Diacetylheptaprenylglycerol. Heptaprenylglycerol + 2 Acetyl-CoA <=> Diacetylheptaprenylglycerol + 2 CoA (R12701, EC 2.3.1.-). Catalysed by heptaprenylglycerol acetyltransferase: A16_54020.
* sn-Glycerol 3-phosphate <=> Glycerone phosphate. sn-Glycerol 3-phosphate + NADP+ <=> Glycerone phosphate + NADPH + H+ (R00844, EC 1.1.1.94). Catalysed by glycerol-3-phosphate dehydrogenase (NAD(P)+): A16_15700.
* sn-Glycerol 3-phosphate <=> Glycerone phosphate. sn-Glycerol 3-phosphate + FAD <=> Glycerone phosphate + FADH2 (R00848, EC 1.1.5.3). Catalysed by glycerol-3-phosphate dehydrogenase: A16_10950.
* sn-Glycerol 3-phosphate => 1-Acyl-sn-glycerol 3-phosphate. Acyl phosphate + sn-Glycerol 3-phosphate <=> 1-Acyl-sn-glycerol 3-phosphate + Orthophosphate (R12241, EC 2.3.1.275). Catalysed by acyl phosphate:glycerol-3-phosphate acyltransferase: A16_33890, A16_36710.
* Phosphatidylethanolamine => Ethanolamine phosphate + 1,2-Diacyl-sn-glycerol. Phosphatidylethanolamine + H2O <=> 1,2-Diacyl-sn-glycerol + Ethanolamine phosphate (R02052, EC 3.1.4.3). Catalysed by phospholipase C: A16_07400.
* CDP-diacylglycerol => Phosphatidylglycerophosphate. CDP-diacylglycerol + sn-Glycerol 3-phosphate <=> CMP + Phosphatidylglycerophosphate (R01801, EC 2.7.8.5). Catalysed by CDP-diacylglycerol---glycerol-3-phosphate 3-phosphatidyltransferase: A16_39260.
* Phosphatidylglycerophosphate => Phosphatidylglycerol. Phosphatidylglycerophosphate + H2O <=> Phosphatidylglycerol + Orthophosphate (R02029, EC 3.1.3.27). Catalysed by phosphatidylglycerophosphatase: A16_45580.
* Phosphatidylglycerol => 1,2-Diacyl-sn-glycerol + 1,2-Diacyl-sn-glycerol. Phosphatidylglycerol + H2O <=> 1,2-Diacyl-sn-glycerol + sn-Glycerol 3-phosphate (R02027, EC 3.1.4.3). Catalysed by phospholipase C: A16_07400.
* Phosphatidylglycerol => Cardiolipin. 2 Phosphatidylglycerol <=> Cardiolipin + Glycerol (R07390, EC 2.7.8.-). Catalysed by cardiolipin synthase A/B: A16_12530, A16_58205.

Other genes on the map
* A16_50070: lysophospholipase [K01048; EC 3.1.1.5]

Modules complete in this genome
* Phosphatidylethanolamine (PE) biosynthesis, PA => PS => PE (M00093)
